ecModel (SysBioChalmers/EnzymeConstrained_humanModels): Pyrimidine metabolism (part 1 of 2)
Organism: Homo sapiens
386 reactions and 73 genes.

reaction | equation | compartment | EC | gene rule | PMID
(arm) | ATP + dUDP => pmet_HMR_4675 | mitochondria | - | NME1-NME2 or NME3 or NME4 or NME5 or NME7 or NME6 or NME1 or NME2 | -
(No1) | 1.0522e-06 prot_Q13232 [extracellular] + pmet_HMR_4675 [mitochondria] => ADP [mitochondria] + dUTP [mitochondria] | several | - | NME3 | -
Ribonucleoside-Diphosphate Reductase (reversible) | dUTP + H2O + mitooxidized thioredoxin => thioredoxin + UTP | mitochondria | 1.17.4.1 | - | -
Ribonucleoside-Diphosphate Reductase | thioredoxin + UTP => dUTP + H2O + mitooxidized thioredoxin | mitochondria | 1.17.4.1 | - | -
(arm) | dUTP + H2O => pmet_HMR_4643 | mitochondria | - | ITPA or DUT | -
(No1) | 4.2735e-07 prot_Q9BY32 [extracellular] + pmet_HMR_4643 [mitochondria] => dUMP [mitochondria] + H+ [mitochondria] + PPi [mitochondria] | several | - | ITPA | -
(No2) | pmet_HMR_4643 [mitochondria] + 3.0292e-05 prot_P33316 [extracellular] => dUMP [mitochondria] + H+ [mitochondria] + PPi [mitochondria] | several | - | DUT | -
(arm) | dUTP + H2O + oxidized thioredoxin => pmet_HMR_6621 | mitochondria | - | RRM2B or TXN or RRM1 or RRM2 | -
(No1) | 0.00095785 prot_Q7LG56 [extracellular] + pmet_HMR_6621 [mitochondria] => thioredoxin [mitochondria] + UTP [mitochondria] | several | - | RRM2B | -
(reversible) (arm) | thioredoxin + UTP => pmet_HMR_6621_REV | mitochondria | - | RRM2B or TXN or RRM1 or RRM2 | -
(reversible) (No1) | 0.00095785 prot_Q7LG56 [extracellular] + pmet_HMR_6621_REV [mitochondria] => dUTP [mitochondria] + H2O [mitochondria] + oxidized thioredoxin [mitochondria] | several | - | RRM2B | -
(reversible) (No2) | 0.00095785 prot_P10599 [extracellular] + pmet_HMR_6621_REV [mitochondria] => dUTP [mitochondria] + H2O [mitochondria] + oxidized thioredoxin [mitochondria] | several | - | TXN | -
(reversible) (No3) | 0.00095785 prot_P23921 [extracellular] + pmet_HMR_6621_REV [mitochondria] => dUTP [mitochondria] + H2O [mitochondria] + oxidized thioredoxin [mitochondria] | several | - | RRM1 | -
(reversible) (No4) | 0.00095785 prot_P31350 [extracellular] + pmet_HMR_6621_REV [mitochondria] => dUTP [mitochondria] + H2O [mitochondria] + oxidized thioredoxin [mitochondria] | several | - | RRM2 | -
(No2) | 0.00095785 prot_P10599 [extracellular] + pmet_HMR_6621 [mitochondria] => thioredoxin [mitochondria] + UTP [mitochondria] | several | - | TXN | -
(No3) | 0.00095785 prot_P23921 [extracellular] + pmet_HMR_6621 [mitochondria] => thioredoxin [mitochondria] + UTP [mitochondria] | several | - | RRM1 | -
(No4) | 0.00095785 prot_P31350 [extracellular] + pmet_HMR_6621 [mitochondria] => thioredoxin [mitochondria] + UTP [mitochondria] | several | - | RRM2 | -
(No2) | 1.0522e-06 prot_O00746 [extracellular] + pmet_HMR_4675 [mitochondria] => ADP [mitochondria] + dUTP [mitochondria] | several | - | NME4 | -
(No3) | 1.0522e-06 prot_P56597 [extracellular] + pmet_HMR_4675 [mitochondria] => ADP [mitochondria] + dUTP [mitochondria] | several | - | NME5 | -
(No4) | 1.0522e-06 prot_Q9Y5B8 [extracellular] + pmet_HMR_4675 [mitochondria] => ADP [mitochondria] + dUTP [mitochondria] | several | - | NME7 | -
(No5) | 1.0522e-06 prot_O75414 [extracellular] + pmet_HMR_4675 [mitochondria] => ADP [mitochondria] + dUTP [mitochondria] | several | - | NME6 | -
(No6) | 1.0522e-06 prot_P15531 [extracellular] + pmet_HMR_4675 [mitochondria] => ADP [mitochondria] + dUTP [mitochondria] | several | - | NME1 | -
(No7) | 1.0522e-06 prot_P22392 [extracellular] + pmet_HMR_4675 [mitochondria] => ADP [mitochondria] + dUTP [mitochondria] | several | - | NME2 | -
(arm) | H+ + NADPH + oxidized thioredoxin => pmet_HMR_3931 | cytosol | - | TXNRD2 or TXNRD3 or TXNRD1 | -
(No1) | pmet_HMR_3931 [cytosol] + 8.3417e-06 prot_Q9NNW7 [extracellular] => NADP+ [cytosol] + thioredoxin [cytosol] | several | - | TXNRD2 | -
(No2) | pmet_HMR_3931 [cytosol] + 8.3417e-06 prot_Q86VQ6 [extracellular] => NADP+ [cytosol] + thioredoxin [cytosol] | several | - | TXNRD3 | -
(No3) | pmet_HMR_3931 [cytosol] + 8.3417e-06 prot_Q16881 [extracellular] => NADP+ [cytosol] + thioredoxin [cytosol] | several | - | TXNRD1 | -
(No1) | ADP [cytosol] + UDP [cytosol] + 1.4775e-06 prot_P30085 [extracellular] => ATP [cytosol] + UMP [cytosol] | several | - | CMPK1 | -
(arm) | H2O + UMP => pmet_HMR_3970 | cytosol | - | NT5C2 or NT5C1A or NT5C3A or NT5C or NT5E or NT5C3B or NT5C1B or NT5M | -
(No1) | 9.6117e-07 prot_P49902 [extracellular] + pmet_HMR_3970 [cytosol] => Pi [cytosol] + uridine [cytosol] | several | - | NT5C2 | -
(arm) | ITP + uridine => pmet_HMR_3969 | cytosol | - | UCK1 or UCK2 | -
(No1) | 8.6806e-05 prot_Q9HA47 [extracellular] + pmet_HMR_3969 [cytosol] => H+ [cytosol] + IDP [cytosol] + UMP [cytosol] | several | - | UCK1 | -
(reversible) (No1) | ATP [cytosol] + UMP [cytosol] + 1.4775e-06 prot_P30085 [extracellular] => ADP [cytosol] + UDP [cytosol] | several | - | CMPK1 | -
(No2) | 8.6806e-05 prot_Q9BZX2 [extracellular] + pmet_HMR_3969 [cytosol] => H+ [cytosol] + IDP [cytosol] + UMP [cytosol] | several | - | UCK2 | -
(arm) | Pi + uridine => pmet_HMR_4579 | cytosol | - | UPP2 or UPP1 | -
(No1) | pmet_HMR_4579 [cytosol] + 7.7375e-06 prot_O95045 [extracellular] => ribose-1-phosphate [cytosol] + uracil [cytosol] | several | - | UPP2 | -
(reversible) (arm) | ribose-1-phosphate + uracil => pmet_HMR_4579_REV | cytosol | - | UPP2 or UPP1 | -
(reversible) (No1) | 6.5591e-05 prot_O95045 [extracellular] + pmet_HMR_4579_REV [cytosol] => Pi [cytosol] + uridine [cytosol] | several | - | UPP2 | -
(arm) | ATP + uridine => pmet_HMR_5299 | cytosol | - | UCK1 or UCK2 or UCKL1 | -
(No1) | 8.6806e-05 prot_Q9HA47 [extracellular] + pmet_HMR_5299 [cytosol] => ADP [cytosol] + H+ [cytosol] + UMP [cytosol] | several | - | UCK1 | -
(No2) | 8.6806e-05 prot_Q9BZX2 [extracellular] + pmet_HMR_5299 [cytosol] => ADP [cytosol] + H+ [cytosol] + UMP [cytosol] | several | - | UCK2 | -
(No3) | 8.6806e-05 prot_Q9NWZ5 [extracellular] + pmet_HMR_5299 [cytosol] => ADP [cytosol] + H+ [cytosol] + UMP [cytosol] | several | - | UCKL1 | -
(arm) | dUTP + uridine => pmet_HMR_5352 | cytosol | - | UCK1 or UCK2 or UCKL1 | -
(No1) | 8.6806e-05 prot_Q9HA47 [extracellular] + pmet_HMR_5352 [cytosol] => dUDP [cytosol] + H+ [cytosol] + UMP [cytosol] | several | - | UCK1 | -
(reversible) (arm) | ATP + dUDP => pmet_HMR_4673_REV | cytosol | - | NME1-NME2 or NME3 or NME4 or NME5 or NME7 or NME6 or NME1 or NME2 | -
(reversible) (No1) | 1.0522e-06 prot_Q13232 [extracellular] + pmet_HMR_4673_REV [cytosol] => ADP [cytosol] + dUTP [cytosol] | several | - | NME3 | -
(arm) | ADP + dUTP => pmet_HMR_4673 | cytosol | - | NME1-NME2 or NME3 or NME4 or NME5 or NME7 or NME6 or NME1 or NME2 | -
(No1) | 1.9841e-07 prot_Q13232 [extracellular] + pmet_HMR_4673 [cytosol] => ATP [cytosol] + dUDP [cytosol] | several | - | NME3 | -
(No2) | 1.9841e-07 prot_O00746 [extracellular] + pmet_HMR_4673 [cytosol] => ATP [cytosol] + dUDP [cytosol] | several | - | NME4 | -
(No3) | 1.9841e-07 prot_P56597 [extracellular] + pmet_HMR_4673 [cytosol] => ATP [cytosol] + dUDP [cytosol] | several | - | NME5 | -
(No4) | 1.9841e-07 prot_Q9Y5B8 [extracellular] + pmet_HMR_4673 [cytosol] => ATP [cytosol] + dUDP [cytosol] | several | - | NME7 | -
(No5) | 1.9841e-07 prot_O75414 [extracellular] + pmet_HMR_4673 [cytosol] => ATP [cytosol] + dUDP [cytosol] | several | - | NME6 | -
(No6) | 1.9841e-07 prot_P15531 [extracellular] + pmet_HMR_4673 [cytosol] => ATP [cytosol] + dUDP [cytosol] | several | - | NME1 | -
(No7) | 1.9841e-07 prot_P22392 [extracellular] + pmet_HMR_4673 [cytosol] => ATP [cytosol] + dUDP [cytosol] | several | - | NME2 | -
(arm) | cytidine + dUTP => pmet_HMR_4676 | cytosol | - | UCK1 or UCK2 or UCKL1 | -
(No1) | 8.6806e-05 prot_Q9HA47 [extracellular] + pmet_HMR_4676 [cytosol] => CMP [cytosol] + dUDP [cytosol] + H+ [cytosol] | several | - | UCK1 | -
(No2) | 8.6806e-05 prot_Q9BZX2 [extracellular] + pmet_HMR_4676 [cytosol] => CMP [cytosol] + dUDP [cytosol] + H+ [cytosol] | several | - | UCK2 | -
(No3) | 8.6806e-05 prot_Q9NWZ5 [extracellular] + pmet_HMR_4676 [cytosol] => CMP [cytosol] + dUDP [cytosol] + H+ [cytosol] | several | - | UCKL1 | -
(reversible) (No2) | 1.0522e-06 prot_O00746 [extracellular] + pmet_HMR_4673_REV [cytosol] => ADP [cytosol] + dUTP [cytosol] | several | - | NME4 | -
(reversible) (No3) | 1.0522e-06 prot_P56597 [extracellular] + pmet_HMR_4673_REV [cytosol] => ADP [cytosol] + dUTP [cytosol] | several | - | NME5 | -
(reversible) (No4) | 1.0522e-06 prot_Q9Y5B8 [extracellular] + pmet_HMR_4673_REV [cytosol] => ADP [cytosol] + dUTP [cytosol] | several | - | NME7 | -
(reversible) (No5) | 1.0522e-06 prot_O75414 [extracellular] + pmet_HMR_4673_REV [cytosol] => ADP [cytosol] + dUTP [cytosol] | several | - | NME6 | -
(reversible) (No6) | 1.0522e-06 prot_P15531 [extracellular] + pmet_HMR_4673_REV [cytosol] => ADP [cytosol] + dUTP [cytosol] | several | - | NME1 | -
(reversible) (No7) | 1.0522e-06 prot_P22392 [extracellular] + pmet_HMR_4673_REV [cytosol] => ADP [cytosol] + dUTP [cytosol] | several | - | NME2 | -
(No2) | 8.6806e-05 prot_Q9BZX2 [extracellular] + pmet_HMR_5352 [cytosol] => dUDP [cytosol] + H+ [cytosol] + UMP [cytosol] | several | - | UCK2 | -
(No3) | 8.6806e-05 prot_Q9NWZ5 [extracellular] + pmet_HMR_5352 [cytosol] => dUDP [cytosol] + H+ [cytosol] + UMP [cytosol] | several | - | UCKL1 | -
(reversible) (No2) | 6.5591e-05 prot_Q16831 [extracellular] + pmet_HMR_4579_REV [cytosol] => Pi [cytosol] + uridine [cytosol] | several | - | UPP1 | -
HMR_4343 | PRPP + uracil => PPi + UMP | cytosol | 2.4.2.9 | UPRT | -
(reversible) (No1) | H+ [cytosol] + NADPH [cytosol] + uracil [cytosol] + 0.00017361 prot_Q12882 [extracellular] => 5,6-Dihydrouracil [cytosol] + NADP+ [cytosol] | several | - | DPYD | -
(No1) | 5,6-Dihydrouracil [cytosol] + NADP+ [cytosol] + 0.00069444 prot_Q12882 [extracellular] => H+ [cytosol] + NADPH [cytosol] + uracil [cytosol] | several | - | DPYD | -
(arm) | 5,6-Dihydrouracil + H2O => pmet_HMR_4346 | cytosol | - | DPYSL2 or DPYSL3 or DPYS | -
(No1) | pmet_HMR_4346 [cytosol] + 6.1728e-07 prot_Q16555 [extracellular] => 3-ureidopropionate [cytosol] + H+ [cytosol] | several | - | DPYSL2 | -
(No2) | pmet_HMR_4346 [cytosol] + 6.1728e-07 prot_Q14195 [extracellular] => 3-ureidopropionate [cytosol] + H+ [cytosol] | several | - | DPYSL3 | -
(No3) | pmet_HMR_4346 [cytosol] + 6.1728e-07 prot_Q14117 [extracellular] => 3-ureidopropionate [cytosol] + H+ [cytosol] | several | - | DPYS | -
(No2) | pmet_HMR_4579 [cytosol] + 7.7375e-06 prot_Q16831 [extracellular] => ribose-1-phosphate [cytosol] + uracil [cytosol] | several | - | UPP1 | -
(No2) | 9.6117e-07 prot_Q9BXI3 [extracellular] + pmet_HMR_3970 [cytosol] => Pi [cytosol] + uridine [cytosol] | several | - | NT5C1A | -
(No3) | 9.6117e-07 prot_Q9H0P0 [extracellular] + pmet_HMR_3970 [cytosol] => Pi [cytosol] + uridine [cytosol] | several | - | NT5C3A | -
(No4) | 2.8607e-07 prot_Q8TCD5 [extracellular] + pmet_HMR_3970 [cytosol] => Pi [cytosol] + uridine [cytosol] | several | - | NT5C | -
(No5) | 9.6117e-07 prot_P21589 [extracellular] + pmet_HMR_3970 [cytosol] => Pi [cytosol] + uridine [cytosol] | several | - | NT5E | -
(No6) | 9.6117e-07 prot_Q969T7 [extracellular] + pmet_HMR_3970 [cytosol] => Pi [cytosol] + uridine [cytosol] | several | - | NT5C3B | -
(No7) | 9.6117e-07 prot_Q96P26 [extracellular] + pmet_HMR_3970 [cytosol] => Pi [cytosol] + uridine [cytosol] | several | - | NT5C1B | -
(No8) | 2.8607e-07 prot_Q9NPB1 [extracellular] + pmet_HMR_3970 [cytosol] => Pi [cytosol] + uridine [cytosol] | several | - | NT5M | -
(No1) | 2 ATP [cytosol] + glutamine [cytosol] + H2O [cytosol] + HCO3- [cytosol] + 2.2222e-07 prot_P27708 [extracellular] => 2 ADP [cytosol] + carbamoyl-phosphate [cytosol] + glutamate [cytosol] + 2 H+ [cytosol] + Pi [cytosol] | several | - | CAD | -
(reversible) (No1) | aspartate [cytosol] + carbamoyl-phosphate [cytosol] + 1.0443e-07 prot_P27708 [extracellular] => H+ [cytosol] + N-carbamoyl-L-aspartate [cytosol] + Pi [cytosol] | several | - | CAD | -
(No1) | H+ [cytosol] + N-carbamoyl-L-aspartate [cytosol] + Pi [cytosol] + 0.00011201 prot_P27708 [extracellular] => aspartate [cytosol] + carbamoyl-phosphate [cytosol] | several | - | CAD | -
(reversible) (No1) | H+ [cytosol] + N-carbamoyl-L-aspartate [cytosol] + 0.00011201 prot_P27708 [extracellular] => (S)-dihydroorotate [cytosol] + H2O [cytosol] | several | - | CAD | -
(No1) | (S)-dihydroorotate [cytosol] + H2O [cytosol] + 0.00014854 prot_P27708 [extracellular] => H+ [cytosol] + N-carbamoyl-L-aspartate [cytosol] | several | - | CAD | -
(No1) | (S)-dihydroorotate [cytosol] + ubiquinone [mitochondria] + 3.23e-06 prot_Q02127 [extracellular] => orotate [cytosol] + ubiquinol [mitochondria] | several | - | DHODH | -
(reversible) (No1) | orotate [cytosol] + PRPP [cytosol] + 2.572e-05 prot_P11172 [extracellular] => orotidine-5-phosphate [cytosol] + PPi [cytosol] | several | - | UMPS | -
(No1) | H+ [cytosol] + orotidine-5-phosphate [cytosol] + 3.4294e-05 prot_P11172 [extracellular] => CO2 [cytosol] + UMP [cytosol] | several | - | UMPS | -
(No1) | orotidine-5-phosphate [cytosol] + PPi [cytosol] + 3.4294e-05 prot_P11172 [extracellular] => orotate [cytosol] + PRPP [cytosol] | several | - | UMPS | -
(reversible) (No1) | orotate [cytosol] + ubiquinol [mitochondria] + 3.7037e-06 prot_Q02127 [extracellular] => (S)-dihydroorotate [cytosol] + ubiquinone [mitochondria] | several | - | DHODH | -
(arm) | H2O + UDP => pmet_HMR_4059 | endoplasmic reticulum | - | ENTPD2 or ENTPD1 or ENTPD3 or CANT1 or ENTPD5 or ENTPD8 or ENTPD4 or ENTPD6 | -
(No1) | 3.4336e-06 prot_Q9Y5L3 [extracellular] + pmet_HMR_4059 [endoplasmic reticulum] => H+ [endoplasmic reticulum] + Pi [endoplasmic reticulum] + UMP [endoplasmic reticulum] | several | - | ENTPD2 | -
(No2) | 3.4336e-06 prot_P49961 [extracellular] + pmet_HMR_4059 [endoplasmic reticulum] => H+ [endoplasmic reticulum] + Pi [endoplasmic reticulum] + UMP [endoplasmic reticulum] | several | - | ENTPD1 | -
(No3) | 3.4336e-06 prot_O75355 [extracellular] + pmet_HMR_4059 [endoplasmic reticulum] => H+ [endoplasmic reticulum] + Pi [endoplasmic reticulum] + UMP [endoplasmic reticulum] | several | - | ENTPD3 | -
(No4) | 1.1671e-06 prot_Q8WVQ1 [extracellular] + pmet_HMR_4059 [endoplasmic reticulum] => H+ [endoplasmic reticulum] + Pi [endoplasmic reticulum] + UMP [endoplasmic reticulum] | several | - | CANT1 | -
(No5) | 7.2527e-08 prot_O75356 [extracellular] + pmet_HMR_4059 [endoplasmic reticulum] => H+ [endoplasmic reticulum] + Pi [endoplasmic reticulum] + UMP [endoplasmic reticulum] | several | - | ENTPD5 | -
(No6) | 3.4336e-06 prot_Q5MY95 [extracellular] + pmet_HMR_4059 [endoplasmic reticulum] => H+ [endoplasmic reticulum] + Pi [endoplasmic reticulum] + UMP [endoplasmic reticulum] | several | - | ENTPD8 | -
(No7) | 1.1671e-06 prot_Q9Y227 [extracellular] + pmet_HMR_4059 [endoplasmic reticulum] => H+ [endoplasmic reticulum] + Pi [endoplasmic reticulum] + UMP [endoplasmic reticulum] | several | - | ENTPD4 | -
(No8) | 1.1671e-06 prot_O75354 [extracellular] + pmet_HMR_4059 [endoplasmic reticulum] => H+ [endoplasmic reticulum] + Pi [endoplasmic reticulum] + UMP [endoplasmic reticulum] | several | - | ENTPD6 | -
(arm) | H2O + UDP => pmet_HMR_4060 | extracellular | - | ENTPD2 or ENTPD1 or ENTPD3 or CANT1 or ENTPD5 or ENTPD8 or ENTPD4 or ENTPD6 | -
(No1) | 3.4336e-06 prot_Q9Y5L3 + pmet_HMR_4060 => H+ + Pi + UMP | extracellular | - | ENTPD2 | -
(No2) | 3.4336e-06 prot_P49961 + pmet_HMR_4060 => H+ + Pi + UMP | extracellular | - | ENTPD1 | -
(No3) | 3.4336e-06 prot_O75355 + pmet_HMR_4060 => H+ + Pi + UMP | extracellular | - | ENTPD3 | -
(No4) | 1.1671e-06 prot_Q8WVQ1 + pmet_HMR_4060 => H+ + Pi + UMP | extracellular | - | CANT1 | -
(No5) | 7.2527e-08 prot_O75356 + pmet_HMR_4060 => H+ + Pi + UMP | extracellular | - | ENTPD5 | -
(No6) | 3.4336e-06 prot_Q5MY95 + pmet_HMR_4060 => H+ + Pi + UMP | extracellular | - | ENTPD8 | -
(No7) | 1.1671e-06 prot_Q9Y227 + pmet_HMR_4060 => H+ + Pi + UMP | extracellular | - | ENTPD4 | -
(No8) | 1.1671e-06 prot_O75354 + pmet_HMR_4060 => H+ + Pi + UMP | extracellular | - | ENTPD6 | -
(arm) | H2O + UDP-glucose => pmet_HMR_4127 | cytosol | - | ENPP3 or NUDT14 or ENPP1 | -
(No1) | pmet_HMR_4127 [cytosol] + 9.8503e-07 prot_O14638 [extracellular] => glucose-1-phosphate [cytosol] + 2 H+ [cytosol] + UMP [cytosol] | several | - | ENPP3 | -
(No2) | pmet_HMR_4127 [cytosol] + 2.8637e-06 prot_O95848 [extracellular] => glucose-1-phosphate [cytosol] + 2 H+ [cytosol] + UMP [cytosol] | several | - | NUDT14 | -
(No3) | pmet_HMR_4127 [cytosol] + 9.8503e-07 prot_P22413 [extracellular] => glucose-1-phosphate [cytosol] + 2 H+ [cytosol] + UMP [cytosol] | several | - | ENPP1 | -
(arm) | CMP + H2O => pmet_HMR_4177 | cytosol | - | ACP3 or NT5C2 or NT5C1A or NT5C3A or NT5C or NT5E or NT5C3B or RBAK or NT5C1B or NT5M | -
(No1) | 9.6117e-07 prot_P15309 [extracellular] + pmet_HMR_4177 [cytosol] => cytidine [cytosol] + Pi [cytosol] | several | - | ACP3 | -
(arm) | cytidine + GTP => pmet_HMR_4182 | cytosol | - | FAM20B or FN3KRP or NOL9 or FN3K or FGGY | -
(No1) | pmet_HMR_4182 [cytosol] + 8.6806e-05 prot_O75063 [extracellular] => CMP [cytosol] + GDP [cytosol] + H+ [cytosol] | several | - | FAM20B | -
(No2) | pmet_HMR_4182 [cytosol] + 8.6806e-05 prot_Q9HA64 [extracellular] => CMP [cytosol] + GDP [cytosol] + H+ [cytosol] | several | - | FN3KRP | -
(No3) | pmet_HMR_4182 [cytosol] + 8.6806e-05 prot_Q5SY16 [extracellular] => CMP [cytosol] + GDP [cytosol] + H+ [cytosol] | several | - | NOL9 | -
(No4) | pmet_HMR_4182 [cytosol] + 8.6806e-05 prot_Q9H479 [extracellular] => CMP [cytosol] + GDP [cytosol] + H+ [cytosol] | several | - | FN3K | -
(No5) | pmet_HMR_4182 [cytosol] + 8.6806e-05 prot_Q96C11 [extracellular] => CMP [cytosol] + GDP [cytosol] + H+ [cytosol] | several | - | FGGY | -
(arm) | cytidine + H2O => pmet_HMR_4580 | cytosol | - | AICDA or CDA or APOBEC4 | -
(No1) | 5.787e-05 prot_Q9GZX7 [extracellular] + pmet_HMR_4580 [cytosol] => NH3 [cytosol] + uridine [cytosol] | several | - | AICDA | -
(No2) | 5.787e-05 prot_P32320 [extracellular] + pmet_HMR_4580 [cytosol] => NH3 [cytosol] + uridine [cytosol] | several | - | CDA | -
(No3) | pmet_HMR_4580 [cytosol] + 5.787e-05 prot_Q8WW27 [extracellular] => NH3 [cytosol] + uridine [cytosol] | several | - | APOBEC4 | -
(No2) | 9.6117e-07 prot_P49902 [extracellular] + pmet_HMR_4177 [cytosol] => cytidine [cytosol] + Pi [cytosol] | several | - | NT5C2 | -
(No3) | 9.6117e-07 prot_Q9BXI3 [extracellular] + pmet_HMR_4177 [cytosol] => cytidine [cytosol] + Pi [cytosol] | several | - | NT5C1A | -
(No4) | 9.6117e-07 prot_Q9H0P0 [extracellular] + pmet_HMR_4177 [cytosol] => cytidine [cytosol] + Pi [cytosol] | several | - | NT5C3A | -
(No5) | 2.8607e-07 prot_Q8TCD5 [extracellular] + pmet_HMR_4177 [cytosol] => cytidine [cytosol] + Pi [cytosol] | several | - | NT5C | -
(No6) | 9.6117e-07 prot_P21589 [extracellular] + pmet_HMR_4177 [cytosol] => cytidine [cytosol] + Pi [cytosol] | several | - | NT5E | -
(No7) | 9.6117e-07 prot_Q969T7 [extracellular] + pmet_HMR_4177 [cytosol] => cytidine [cytosol] + Pi [cytosol] | several | - | NT5C3B | -
(No8) | 2.8607e-07 prot_Q9NYW8 [extracellular] + pmet_HMR_4177 [cytosol] => cytidine [cytosol] + Pi [cytosol] | several | - | RBAK | -
(No9) | 9.6117e-07 prot_Q96P26 [extracellular] + pmet_HMR_4177 [cytosol] => cytidine [cytosol] + Pi [cytosol] | several | - | NT5C1B | -
(No10) | 2.8607e-07 prot_Q9NPB1 [extracellular] + pmet_HMR_4177 [cytosol] => cytidine [cytosol] + Pi [cytosol] | several | - | NT5M | -
(arm) | CMP + H2O => pmet_HMR_4179 | extracellular | - | ACP3 or NT5C2 or NT5C1A or NT5C3A or NT5C or NT5E or NT5C3B or RBAK or NT5C1B or NT5M | -
(No1) | 9.6117e-07 prot_P15309 + pmet_HMR_4179 => cytidine + Pi | extracellular | - | ACP3 | -
(No2) | 9.6117e-07 prot_P49902 + pmet_HMR_4179 => cytidine + Pi | extracellular | - | NT5C2 | -
(No3) | 9.6117e-07 prot_Q9BXI3 + pmet_HMR_4179 => cytidine + Pi | extracellular | - | NT5C1A | -
(No4) | 9.6117e-07 prot_Q9H0P0 + pmet_HMR_4179 => cytidine + Pi | extracellular | - | NT5C3A | -
(No5) | 2.8607e-07 prot_Q8TCD5 + pmet_HMR_4179 => cytidine + Pi | extracellular | - | NT5C | -
(No6) | 9.6117e-07 prot_P21589 + pmet_HMR_4179 => cytidine + Pi | extracellular | - | NT5E | -
(No7) | 9.6117e-07 prot_Q969T7 + pmet_HMR_4179 => cytidine + Pi | extracellular | - | NT5C3B | -
(No8) | 2.8607e-07 prot_Q9NYW8 + pmet_HMR_4179 => cytidine + Pi | extracellular | - | RBAK | -
(No9) | 9.6117e-07 prot_Q96P26 + pmet_HMR_4179 => cytidine + Pi | extracellular | - | NT5C1B | -
(No10) | 2.8607e-07 prot_Q9NPB1 + pmet_HMR_4179 => cytidine + Pi | extracellular | - | NT5M | -
(arm) | CTP + H2O => pmet_HMR_4192 | extracellular | - | ENTPD1 or ENTPD3 or ENTPD8 | -
(No1) | 2.0949e-07 prot_P49961 + pmet_HMR_4192 => CDP + H+ + Pi | extracellular | - | ENTPD1 | -
(arm) | CDP + H2O => pmet_HMR_4183 | extracellular | - | ENTPD1 or ENTPD3 or ENTPD8 | -
(No1) | 2.0949e-07 prot_P49961 + pmet_HMR_4183 => CMP + H+ + Pi | extracellular | - | ENTPD1 | -
(No2) | 2.0949e-07 prot_O75355 + pmet_HMR_4183 => CMP + H+ + Pi | extracellular | - | ENTPD3 | -
(No3) | 2.0949e-07 prot_Q5MY95 + pmet_HMR_4183 => CMP + H+ + Pi | extracellular | - | ENTPD8 | -
(No2) | 2.0949e-07 prot_O75355 + pmet_HMR_4192 => CDP + H+ + Pi | extracellular | - | ENTPD3 | -
(No3) | 2.0949e-07 prot_Q5MY95 + pmet_HMR_4192 => CDP + H+ + Pi | extracellular | - | ENTPD8 | -
(No1) | H2O + UTP + 2.924e-06 prot_Q9BY32 => H+ + PPi + UMP | extracellular | - | ITPA | -
(No1) | H+ [mitochondria] + NADH [mitochondria] + thymine [mitochondria] + 0.00024958 prot_Q12882 [extracellular] => dihydrothymine [mitochondria] + NAD+ [mitochondria] | several | - | DPYD | -
(arm) | thioredoxin + UTP => pmet_HMR_6622 | nucleus | - | RRM2B or TXN or RRM1 or RRM2 | -
(No1) | 0.00095785 prot_Q7LG56 [extracellular] + pmet_HMR_6622 [nucleus] => dUTP [nucleus] + H2O [nucleus] + oxidized thioredoxin [nucleus] | several | - | RRM2B | -
(No2) | 0.00095785 prot_P10599 [extracellular] + pmet_HMR_6622 [nucleus] => dUTP [nucleus] + H2O [nucleus] + oxidized thioredoxin [nucleus] | several | - | TXN | -
(No3) | 0.00095785 prot_P23921 [extracellular] + pmet_HMR_6622 [nucleus] => dUTP [nucleus] + H2O [nucleus] + oxidized thioredoxin [nucleus] | several | - | RRM1 | -
(No4) | 0.00095785 prot_P31350 [extracellular] + pmet_HMR_6622 [nucleus] => dUTP [nucleus] + H2O [nucleus] + oxidized thioredoxin [nucleus] | several | - | RRM2 | -
(No1) | deoxyuridine [mitochondria] + dGTP [mitochondria] + 5.2411e-05 prot_O00142 [extracellular] => dGDP [mitochondria] + dUMP [mitochondria] + H+ [mitochondria] | several | - | TK2 | -
(reversible) (arm) | ATP + UDP => pmet_HMR_4006_REV | cytosol | - | NME1-NME2 or NME3 or NME4 or NME5 or NME7 or NME6 or NME1 or NME2 | -
(reversible) (No1) | 1.0522e-06 prot_Q13232 [extracellular] + pmet_HMR_4006_REV [cytosol] => ADP [cytosol] + UTP [cytosol] | several | - | NME3 | -
(arm) | ADP + UTP => pmet_HMR_4006 | cytosol | - | NME1-NME2 or NME3 or NME4 or NME5 or NME7 or NME6 or NME1 or NME2 | -
(No1) | 1.9841e-07 prot_Q13232 [extracellular] + pmet_HMR_4006 [cytosol] => ATP [cytosol] + UDP [cytosol] | several | - | NME3 | -
(No2) | 1.9841e-07 prot_O00746 [extracellular] + pmet_HMR_4006 [cytosol] => ATP [cytosol] + UDP [cytosol] | several | - | NME4 | -
(No3) | 1.9841e-07 prot_P56597 [extracellular] + pmet_HMR_4006 [cytosol] => ATP [cytosol] + UDP [cytosol] | several | - | NME5 | -
(No4) | 1.9841e-07 prot_Q9Y5B8 [extracellular] + pmet_HMR_4006 [cytosol] => ATP [cytosol] + UDP [cytosol] | several | - | NME7 | -
(No5) | 1.9841e-07 prot_O75414 [extracellular] + pmet_HMR_4006 [cytosol] => ATP [cytosol] + UDP [cytosol] | several | - | NME6 | -
(No6) | 1.9841e-07 prot_P15531 [extracellular] + pmet_HMR_4006 [cytosol] => ATP [cytosol] + UDP [cytosol] | several | - | NME1 | -
(No7) | 1.9841e-07 prot_P22392 [extracellular] + pmet_HMR_4006 [cytosol] => ATP [cytosol] + UDP [cytosol] | several | - | NME2 | -
(arm) | ATP + NH3 + UTP => pmet_HMR_4032 | cytosol | - | CTPS2 or CTPS1 | -
(No1) | pmet_HMR_4032 [cytosol] + 1.9841e-05 prot_Q9NRF8 [extracellular] => ADP [cytosol] + CTP [cytosol] + H+ [cytosol] + Pi [cytosol] | several | - | CTPS2 | -
(arm) | ADP + CTP => pmet_HMR_4028 | cytosol | - | NME1-NME2 or NME3 or NME4 or NME5 or NME7 or NME6 or NME1 or NME2 | -
(No1) | 1.213e-06 prot_Q13232 [extracellular] + pmet_HMR_4028 [cytosol] => ATP [cytosol] + CDP [cytosol] | several | - | NME3 | -
(reversible) (arm) | ATP + CDP => pmet_HMR_4028_REV | cytosol | - | NME1-NME2 or NME3 or NME4 or NME5 or NME7 or NME6 or NME1 or NME2 | -
(reversible) (No1) | 1.0522e-06 prot_Q13232 [extracellular] + pmet_HMR_4028_REV [cytosol] => ADP [cytosol] + CTP [cytosol] | several | - | NME3 | -
(reversible) (No2) | 1.0522e-06 prot_O00746 [extracellular] + pmet_HMR_4028_REV [cytosol] => ADP [cytosol] + CTP [cytosol] | several | - | NME4 | -
(reversible) (No3) | 1.0522e-06 prot_P56597 [extracellular] + pmet_HMR_4028_REV [cytosol] => ADP [cytosol] + CTP [cytosol] | several | - | NME5 | -
(reversible) (No4) | 1.0522e-06 prot_Q9Y5B8 [extracellular] + pmet_HMR_4028_REV [cytosol] => ADP [cytosol] + CTP [cytosol] | several | - | NME7 | -
(reversible) (No5) | 1.0522e-06 prot_O75414 [extracellular] + pmet_HMR_4028_REV [cytosol] => ADP [cytosol] + CTP [cytosol] | several | - | NME6 | -
(reversible) (No6) | 1.0522e-06 prot_P15531 [extracellular] + pmet_HMR_4028_REV [cytosol] => ADP [cytosol] + CTP [cytosol] | several | - | NME1 | -
(reversible) (No7) | 1.0522e-06 prot_P22392 [extracellular] + pmet_HMR_4028_REV [cytosol] => ADP [cytosol] + CTP [cytosol] | several | - | NME2 | -
(No2) | 1.213e-06 prot_O00746 [extracellular] + pmet_HMR_4028 [cytosol] => ATP [cytosol] + CDP [cytosol] | several | - | NME4 | -
(No3) | 1.213e-06 prot_P56597 [extracellular] + pmet_HMR_4028 [cytosol] => ATP [cytosol] + CDP [cytosol] | several | - | NME5 | -
(No4) | 1.213e-06 prot_Q9Y5B8 [extracellular] + pmet_HMR_4028 [cytosol] => ATP [cytosol] + CDP [cytosol] | several | - | NME7 | -
(No5) | 1.213e-06 prot_O75414 [extracellular] + pmet_HMR_4028 [cytosol] => ATP [cytosol] + CDP [cytosol] | several | - | NME6 | -
(No6) | 1.213e-06 prot_P15531 [extracellular] + pmet_HMR_4028 [cytosol] => ATP [cytosol] + CDP [cytosol] | several | - | NME1 | -
(No7) | 1.213e-06 prot_P22392 [extracellular] + pmet_HMR_4028 [cytosol] => ATP [cytosol] + CDP [cytosol] | several | - | NME2 | -
(No2) | pmet_HMR_4032 [cytosol] + 1.9841e-05 prot_P17812 [extracellular] => ADP [cytosol] + CTP [cytosol] + H+ [cytosol] + Pi [cytosol] | several | - | CTPS1 | -
(arm) | ATP + glutamine + H2O + UTP => pmet_HMR_4194 | cytosol | - | CTPS2 or CTPS1 | -
(No1) | 1.9841e-05 prot_Q9NRF8 [extracellular] + pmet_HMR_4194 [cytosol] => ADP [cytosol] + CTP [cytosol] + glutamate [cytosol] + 2 H+ [cytosol] + Pi [cytosol] | several | - | CTPS2 | -
(No2) | 1.9841e-05 prot_P17812 [extracellular] + pmet_HMR_4194 [cytosol] => ADP [cytosol] + CTP [cytosol] + glutamate [cytosol] + 2 H+ [cytosol] + Pi [cytosol] | several | - | CTPS1 | -
(reversible) (No2) | 1.0522e-06 prot_O00746 [extracellular] + pmet_HMR_4006_REV [cytosol] => ADP [cytosol] + UTP [cytosol] | several | - | NME4 | -
(reversible) (No3) | 1.0522e-06 prot_P56597 [extracellular] + pmet_HMR_4006_REV [cytosol] => ADP [cytosol] + UTP [cytosol] | several | - | NME5 | -
(reversible) (No4) | 1.0522e-06 prot_Q9Y5B8 [extracellular] + pmet_HMR_4006_REV [cytosol] => ADP [cytosol] + UTP [cytosol] | several | - | NME7 | -